bin_48 (msysbio/microbetag): Phenylalanine, tyrosine and tryptophan biosynthesis
Organism: an organism or community that the file does not name
18 reactions and 18 genes.
The model file names no subsystems; reactions are grouped by the subsystem or pathway that their identifiers have in BiGG, VMH, KEGG or MetaCyc, so a group may be only a fragment of its pathway.

- Shikimate + ATP => 3-phosphoshikimate + ADP + H+ in the cytosol. ATP:shikimate 3-phosphotransferase (EC 2.7.1.71), encoded by bin_48.peg.812.
- Phosphoenolpyruvate + 3-phosphoshikimate <=> Phosphate + 5-O--1-Carboxyvinyl-3-phosphoshikimate in the cytosol. Phosphoenolpyruvate:3-phosphoshikimate 5-O-(1-carboxyvinyl)-transferase (EC 2.5.1.19), encoded by bin_48.peg.185.
- 5-O--1-Carboxyvinyl-3-phosphoshikimate => Phosphate + Chorismate in the cytosol. 5-O-(1-Carboxyvinyl)-3-phosphoshikimate phosphate-lyase (chorismate-forming) (EC 4.2.3.5), encoded by bin_48.peg.1868.
- Chorismate + L-Glutamine => Anthranilate + Pyruvate + L-Glutamate + H+ in the cytosol. Chorismate pyruvate-lyase (amino-accepting) (EC 4.1.3.27), encoded by bin_48.peg.3058 and bin_48.peg.3057.
- Anthranilate + PRPP => PPi + H+ + N-5-phosphoribosyl-anthranilate in the cytosol. N-(5-Phospho-D-ribosyl)anthranilate:pyrophosphate phosphoribosyl-transferase (EC 2.4.2.18), encoded by bin_48.peg.3056.
- N-5-phosphoribosyl-anthranilate <=> 1-(2-carboxyphenylamino)-1-deoxyribulose 5-phosphate in the cytosol. N-(5-Phospho-beta-D-ribosyl)anthranilate ketol-isomerase (EC 5.3.1.24), encoded by bin_48.peg.1874.
- H+ + 1-(2-carboxyphenylamino)-1-deoxyribulose 5-phosphate => H2O + CO2 + Indoleglycerol phosphate in the cytosol. 1-(2-Carboxyphenylamino)-1-deoxy-D-ribulose-5-phosphate carboxy-lyase(cyclizing) (EC 4.1.1.48), encoded by bin_48.peg.3055.
- Indoleglycerol phosphate <=> Glyceraldehyde3-phosphate + indol in the cytosol. (1S,2R)-1-C-(indol-3-yl)glycerol 3-phosphate D-glyceraldehyde-3-phosphate-lyase (EC 4.1.2.8, 4.2.1.20), encoded by bin_48.peg.1876 and bin_48.peg.1877.
- L-Serine + indol => L-Tryptophan + H2O in the cytosol. L-serine hydro-lyase (adding indole; L-tryptophan-forming) (EC 4.2.1.122, 4.2.1.20), encoded by bin_48.peg.1876 and bin_48.peg.1877.
- Chorismate => Prephenate in the cytosol. Chorismate pyruvatemutase (EC 5.4.99.5), encoded by bin_48.peg.186 or bin_48.peg.2676 or bin_48.peg.186.
- Prephenate + NAD => p-hydroxyphenylpyruvate + NADH + CO2 in the cytosol. Prephenate:NAD+ oxidoreductase(decarboxylating) (EC 1.3.1.12), encoded by bin_48.peg.185 or bin_48.peg.2676.
- NADP + Prephenate => NADPH + CO2 + p-hydroxyphenylpyruvate in the cytosol. Prephenate:NADP+ oxidoreductase(decarboxylating) (EC 1.3.1.13), encoded by bin_48.peg.2676.
- H+ + Prephenate => H2O + CO2 + Phenylpyruvate in the cytosol. prephenate hydro-lyase (decarboxylating; phenylpyruvate-forming) (EC 4.2.1.51, 4.2.1.91), encoded by bin_48.peg.186 or bin_48.peg.2676 or bin_48.peg.186.
- NH3 + Chorismate => H2O + Pyruvate + H+ + Anthranilate in the cytosol. chorismate pyruvate-lyase (amino-accepting; anthranilate-forming) (EC 4.1.3.27), encoded by bin_48.peg.3058 and bin_48.peg.3057.
- NADP + Shikimate <=> 3-Dehydroshikimate + NADPH + H+ in the cytosol. Shikimate:NADP+ 3-oxidoreductase (EC 1.1.1.25, 1.1.1.282), encoded by bin_48.peg.2590.
- H2O + Phosphoenolpyruvate + D-Erythrose4-phosphate => Phosphate + DAHP in the cytosol. Phosphoenolpyruvate:D-erythrose-4-phosphate C-(1-carboxyvinyl)transferase (phosphate hydrolysing, 2-carboxy-2-oxoethyl-forming) (EC 2.5.1.54, 4.1.2.15), encoded by (bin_48.peg.3472 or bin_48.peg.1120) and bin_48.peg.1306.
- DAHP => 5-Dehydroquinate + Phosphate in the cytosol. 2-Dehydro-3-deoxy-D-arabino-heptonate 7-phosphate phosphate-lyase (cyclyzing) (EC 4.2.3.4), encoded by bin_48.peg.811.
- 5-Dehydroquinate => H2O + 3-Dehydroshikimate in the cytosol. 3-Dehydroquinate hydro-lyase (EC 4.2.1.10), encoded by bin_48.peg.1576.

Genes: bin_48.peg.1876, bin_48.peg.1877, bin_48.peg.812, bin_48.peg.185, bin_48.peg.2676, bin_48.peg.811, bin_48.peg.3058, bin_48.peg.3057, bin_48.peg.186, bin_48.peg.2590, bin_48.peg.1868, bin_48.peg.1874, bin_48.peg.3056, bin_48.peg.1576, bin_48.peg.3472, bin_48.peg.1120, bin_48.peg.1306, bin_48.peg.3055